Nitrogen metabolism in Blautia pseudococcoides
Subsystem of 1796616.0 (lanl/friendlyNets), a genome-scale metabolic model of Blautia pseudococcoides. It holds 4 reactions and 3 genes.
The model file names no subsystems; reactions are grouped by the subsystem or pathway that their identifiers have in BiGG, VMH, KEGG or MetaCyc, so a group may be only a fragment of its pathway.

- Nitrite + 3 NADH + 5 H+ -> 2 H2O + 3 NAD + NH3 in the cytosol. ammonium-hydroxide:NADP+ oxidoreductase (EC 1.6.6.-, 1.7.1.15, 1.7.1.4), encoded by QQQ92886.1 or QQQ92887.1.
- H2O + NAD + NH3 <-> Hydroxylamine + NADH + 2 H+ in the cytosol. ammonia:NAD+ oxidoreductase (EC 1.7.1.10, 1.7.99.1), encoded by QQQ94966.1.
- 3 NADPH + 5 H+ + Nitrite -> 2 H2O + 3 NADP + NH3 in the cytosol. Nitrite reductase (NAD(P)H) (EC 1.7.1.4), encoded by QQQ92886.1 or QQQ92887.1.
- Carbamate + 2 H+ -> CO2 + NH3 in the cytosol. carbamate hydro-lyase (EC 3.5.1.110, 4.2.1.104), no gene assigned.

Genes: QQQ92886.1, QQQ92887.1, QQQ94966.1